Lactobacillus_delbrueckii_subsp_bulgaricus_ATCC_BAA_365 (opencobra/cobratoolbox): Squalene and cholesterol synthesis
Organism: Lactobacillus delbrueckii
5 reactions and 5 genes.

- proton + Coenzyme A + Hydroxymethylglutaryl-CoA <-> Water + Acetyl-CoA + Acetoacetyl-CoA in the cytosol. Hydroxymethylglutaryl CoA synthase (EC 2.3.3.10), encoded by 321956.5.peg.716.
- ATP + (R)-mevalonate -> proton + ADP + (R)-5-phosphonatomevalonate(3-) in the cytosol. mevalonate kinase (atp) cytosol, encoded by 321956.5.peg.787.
- ATP + (R)-5-phosphonatomevalonate(3-) -> ADP + (R)-5-Diphosphomevalonate in the cytosol. phosphomevalonate kinase, cytosol, encoded by 321956.5.peg.785.
- ATP + (R)-5-Diphosphomevalonate -> carbon dioxide + hydrogenphosphate + ADP + Isopentenyl diphosphate in the cytosol. diphosphomevalonate decarboxylase, cytosol, encoded by 321956.5.peg.786.
- Isopentenyl diphosphate <-> Dimethylallyl diphosphate in the cytosol. isopentenyl-diphosphate D-isomerase (EC 5.3.3.2), encoded by 321956.5.peg.784.

Genes: 321956.5.peg.786, 321956.5.peg.716, 321956.5.peg.784, 321956.5.peg.787, 321956.5.peg.785